One subsystem of SRR9221915.asm1 (Gibbons-Lab/2021_microbiome_course_data), a genome-scale metabolic model of an organism or community that the file does not name: 3 reactions and 2 genes.
The model file names no subsystems; reactions are grouped by the subsystem or pathway that their identifiers have in BiGG, VMH, KEGG or MetaCyc, so a group may be only a fragment of its pathway.

1. Phosphoglycolate phosphatase
   2-Phosphoglycolate + H2O → Glycolate + Phosphate  (cytosol)
   Genes: k141_50_14

2. 6-pyruvoyltetrahydropterin synthase
   2-Amino-4-hydroxy-6-(erythro-1,2,3-trihydroxypropyl)dihydropteridine triphosphate ⇌ 6-Pyruvoyl-5,6,7,8-tetrahydropterin + Inorganic triphosphate  (cytosol)

3. Ribokinase reversible
   ATP + D-Ribose → ADP + Alpha-D-Ribose 5-phosphate + H+  (cytosol)
   Genes: k141_54_156

Subsystem: Carbohydrate Metabolism